One subsystem of SRR9274984.asm1 (Gibbons-Lab/2021_microbiome_course_data), a genome-scale metabolic model of an organism or community that the file does not name: 6 reactions and 3 genes.
The model file names no subsystems; reactions are grouped by the subsystem or pathway that their identifiers have in BiGG, VMH, KEGG or MetaCyc, so a group may be only a fragment of its pathway.

- Allantoin + H2O → Allantoate + H+ in the cytosol. Allantoinase (EC 3.5.2.5), no gene assigned.
- CO2 + H2O ⇌ Carbonic acid in the cytosol. Carboxylic acid dissociation, encoded by k141_32_8.
- 2 H+ [periplasm] + Nitrite [periplasm] + 3 Ubiquinol-8 [cytosol] → 2 H2O [periplasm] + Ammonium [periplasm] + 3 Ubiquinone-8 [cytosol]. Nitrite Reductase (Ubiquinole-8, periplasm), no gene assigned.
- H2O + 2 H+ + (-)-Ureidoglycolate → CO2 + Glyoxylate + 2 Ammonium in the cytosol. Ureidoglycolate hydrolase (EC 3.5.1.116, 3.5.3.19), no gene assigned.
- L-Glutamate + H2O + NAD+ ⇌ 2-Oxoglutarate + 2 H+ + NADH + Ammonia in the cytosol. Glutamate dehydrogenase (NAD) (EC 1.4.1.2, 1.4.1.3, 1.4.1.4), encoded by k141_41_68.
- 2-Oxoglutarate + 2 Reduced ferredoxin + L-Glutamine + 2 H+ → 2 Oxidized ferredoxin + 2 L-Glutamate in the cytosol. L-glutamate ferredoxin oxidoreductase (EC 1.4.7.1), encoded by k141_31_7.

Subsystem: Nitrogen metabolism